Cardiolipin Biosynthesis CL(18:1(11Z)/18:1(11Z)/22:5(7Z,10Z,13Z,16Z,19Z)/18:1(11Z)) (SMP0070485, PW071501)

Organism: Mus musculus
Category: Metabolic

Summary:
Cardiolipin (CL) is an important component of the inner mitochondrial membrane where it constitutes about 20% of the total lipid composition. It is essential for the optimal function of numerous enzymes that are involved in mitochondrial energy metabolism (Wikipedia). Cardiolipin biosynthesis occurs mainly in the mitochondria, but there also exists an alternative synthesis route for CDP-diacylglycerol that takes place in the endoplasmic reticulum. This second route may supplement this pathway. All membrane-localized enzymes are coloured dark green in the image. First, dihydroxyacetone phosphate (or glycerone phosphate) from glycolysis is used by the cytosolic enzyme glycerol-3-phosphate dehydrogenase [NAD(+)] to synthesize sn-glycerol 3-phosphate. Second, the mitochondrial outer membrane enzyme glycerol-3-phosphate acyltransferase esterifies an acyl-group to the sn-1 position of sn-glycerol 3-phosphate to form 1-acyl-sn-glycerol 3-phosphate (lysophosphatidic acid or LPA). Third, the enzyme 1-acyl-sn-glycerol-3-phosphate acyltransferase converts LPA into phosphatidic acid (PA or 1,2-diacyl-sn-glycerol 3-phosphate) by esterifying an acyl-group to the sn-2 position of the glycerol backbone. PA is then transferred to the inner mitochondrial membrane to continue cardiolipin synthesis. Fourth, magnesium-dependent phosphatidate cytidylyltransferase catalyzes the conversion of PA into CDP-diacylglycerol. Fifth, CDP-diacylglycerol--glycerol-3-phosphate 3-phosphatidyltransferase synthesizes phosphatidylglycerophosphate (PGP). Sixth, phosphatidylglycerophosphatase and protein-tyrosine phosphatase dephosphorylates PGP to form phosphatidylglycerol (PG). Last, cardiolipin synthase catalyzes the synthesis of cardiolipin by transferring a phosphatidyl group from a second CDP-diacylglycerol to PG. It requires a divalent metal cation cofactor.

Steps:
1. NADH + Dihydroxyacetone phosphate + Hydrogen Ion => NAD + Glycerol 3-phosphate; catalyst: Glycerol-3-phosphate dehydrogenase [NAD(+)], cytoplasmic (Gpd1)
2. Glycerol 3-phosphate + cis-Vaccenoyl-CoA => Coenzyme A + LPA(18:1(11Z)/0:0); catalyst: Glycerol-3-phosphate acyltransferase 1, mitochondrial (Gpam)
3. LPA(18:1(11Z)/0:0) + cis-Vaccenoyl-CoA => Coenzyme A + PA(18:1(11Z)/18:1(11Z)); catalyst: 1-acyl-sn-glycerol-3-phosphate acyltransferase epsilon (Agpat5)
4. Transport: PA(18:1(11Z)/18:1(11Z)) [Mitochondrial Outer Membrane] => PA(18:1(11Z)/18:1(11Z)) [Mitochondrial Inner Membrane]
5. Cytidine triphosphate + PA(18:1(11Z)/18:1(11Z)) => Pyrophosphate + CDP-DG(18:1(11Z)/18:1(11Z)); catalyst: Phosphatidate cytidylyltransferase 2 (Cds2); EC 2.7.7.41
6. CDP-DG(18:1(11Z)/18:1(11Z)) + Glycerol 3-phosphate => Cytidine monophosphate + PGP(18:1(11Z)/18:1(11Z)); catalyst: CDP-diacylglycerol--glycerol-3-phosphate 3-phosphatidyltransferase, mitochondrial (Pgs1); EC 2.7.8.5
7. Water + PGP(18:1(11Z)/18:1(11Z)) => Phosphate + PG(18:1(11Z)/18:1(11Z)); catalyst: Phosphatidylglycerophosphatase and protein-tyrosine phosphatase 1 (Ptpmt1)
8. CDP-DG(22:5(7Z,10Z,13Z,16Z,19Z)/18:1(11Z)) + PG(18:1(11Z)/18:1(11Z)) => Cytidine monophosphate + CL(18:1(11Z)/18:1(11Z)/22:5(7Z,10Z,13Z,16Z,19Z)/18:1(11Z)); catalyst: Cardiolipin synthase (CMP-forming) (Crls1)

Linked pathways:
Glycolysis via Dihydroxyacetone phosphate

Proteins:
Glycerol-3-phosphate acyltransferase 1, mitochondrial (Gpam, Q61586); Phosphatidylglycerophosphatase and protein-tyrosine phosphatase 1 (Ptpmt1, Q66GT5); CDP-diacylglycerol--glycerol-3-phosphate 3-phosphatidyltransferase, mitochondrial (Pgs1, Q8BHF7); Phosphatidate cytidylyltransferase 2 (Cds2, Q99L43); 1-acyl-sn-glycerol-3-phosphate acyltransferase epsilon (Agpat5, Q9D1E8); Cardiolipin synthase (CMP-forming) (Crls1, Q80ZM8); Glycerol-3-phosphate dehydrogenase [NAD(+)], cytoplasmic (Gpd1, P13707)

Metabolites:
CDP-DG(18:1(11Z)/18:1(11Z)); CDP-DG(22:5(7Z,10Z,13Z,16Z,19Z)/18:1(11Z)); CL(18:1(11Z)/18:1(11Z)/22:5(7Z,10Z,13Z,16Z,19Z)/18:1(11Z)); Coenzyme A; Cytidine monophosphate; Cytidine triphosphate; Dihydroxyacetone phosphate; Glycerol 3-phosphate; Hydrogen Ion; LPA(18:1(11Z)/0:0); NAD; NADH; PA(18:1(11Z)/18:1(11Z)); PG(18:1(11Z)/18:1(11Z)); PGP(18:1(11Z)/18:1(11Z)); Phosphate; Pyrophosphate; Water; cis-Vaccenoyl-CoA